One subsystem of output_orthofinder_from_HS (PaulineGHG/aucomana), a genome-scale metabolic model of an organism or community that the file does not name: 4 reactions and 4 genes.

1. glucose-1-phosphatase
   H2O + α-D-glucopyranose 1-phosphate -> phosphate + D-glucopyranose  (cytosol)
   Genes: SF1006

2. glucokinase
   D-glucopyranose + ATP -> D-glucopyranose 6-phosphate + ADP + H+  (cytosol)
   Genes: SF2454

3. phosphoglucomutase, alpha-D-glucose phosphate-specific
   α-D-glucopyranose 1-phosphate <-> D-glucopyranose 6-phosphate  (cytosol)
   Genes: SF0605

4. quinoprotein glucose dehydrogenase
   a ubiquinone [cytosol] + D-glucopyranose [extracellular] -> an ubiquinol [cytosol] + D-glucono-1,5-lactone [extracellular]
   Genes: SF0121

Subsystem: glucose and glucose-1-phosphate degradation